output_orthofinder_from_ec042 (PaulineGHG/aucomana): pyrimidine deoxyribonucleotides de novo biosynthesis II
Organism: an organism or community that the file does not name
6 reactions and 5 genes.

1. anaerobic ribonucleoside-triphosphate reductase
   formate + CTP + H+ -> dCTP + CO2 + H2O  (cytosol)
   Genes: SF4252

2. deoxycytidine triphosphate deaminase
   H+ + dCTP + H2O -> ammonium + dUTP  (cytosol)
   Genes: SF2129

3. deoxyuridine 5'-triphosphate nucleotidohydrolase
   dUTP + H2O -> H+ + dUMP + diphosphate  (cytosol)
   Genes: SF3679

4. thymidylate synthase
   a 5,10-methylenetetrahydrofolate + dUMP -> dTMP + a 7,8-dihydrofolate  (cytosol)
   Genes: SF2837

5. Thymidylate kinase
   ATP + dTMP -> ADP + dTDP  (cytosol)
   Genes: SF1102

6. anaerobic ribonucleoside-triphosphate reductase
   formate + UTP + H+ -> dUTP + CO2 + H2O  (cytosol)
   Genes: SF4252

Genes: SF2129, SF1102, SF3679, SF4252, SF2837